UTP and CTP de novo biosynthesis in an organism or community that the file does not name
Subsystem of 380_genome (pavan-kumar-s/community_modelling), a genome-scale metabolic model of an organism or community that the file does not name. It holds 17 reactions and 5 genes.

1. ATP:2'-deoxy-5-hydroxymethylcytidine-5'-diphosphate phosphotransferase (rxn00107_c0), EC 2.7.4.6
   ATP + 2'-Deoxy-5-hydroxymethylcytidine-5'-diphosphate ⇌ ADP + 2'-Deoxy-5-hydroxymethylcytidine-5'-triphosphate  (cytosol)
   Genes: NODE_6_264900_265538
   KEGG R00139; MetaNetX MNXR106405

2. ATP:UDP phosphotransferase (rxn00117_c0), EC 2.7.4.6
   ATP + UDP ⇌ ADP + UTP  (cytosol)
   Genes: NODE_6_264900_265538
   KEGG R00156; MetaNetX MNXR101935

3. UTP:ammonia ligase(ADP-forming) (rxn00410_c0), EC 6.3.4.2
   NH3 + ATP + UTP → Phosphate + 2 H+ + ADP + CTP  (cytosol)
   Genes: NODE_3_396462_394885
   KEGG R00571; MetaNetX MNXR96944

4. ATP:CDP phosphotransferase (rxn00409_c0), EC 2.7.4.6
   ATP + CDP ⇌ ADP + CTP  (cytosol)
   Genes: NODE_6_264900_265538
   KEGG R00570; MetaNetX MNXR101936

5. UTP:L-glutamine amido-ligase (ADP-forming) (rxn00412_c0), EC 6.3.4.2
   H2O + ATP + L-Glutamine + UTP → Phosphate + 2 H+ + ADP + L-Glutamate + CTP  (cytosol)
   Genes: NODE_3_396462_394885
   KEGG R00573; MetaNetX MNXR96945

6. ATP:UMP phosphotransferase (rxn00119_c0), EC 2.7.4.22, 2.7.4.14, 2.7.4.5
   H+ + ATP + UMP ⇌ ADP + UDP  (cytosol)
   Genes: NODE_16_20020_19328
   KEGG R00158; MetaNetX MNXR105118

7. ATP:GDP phosphotransferase (rxn00237_c0), EC 2.7.4.6
   ATP + GDP ⇌ ADP + GTP  (cytosol)
   Genes: NODE_6_264900_265538
   KEGG R00330; MetaNetX MNXR96119

8. ATP:nucleoside-diphosphate phosphotransferase (rxn00238_c0), EC 2.7.4.6
   ATP + NDP ⇌ ADP + NTP  (cytosol)
   Genes: NODE_6_264900_265538
   KEGG R00331; MetaNetX MNXR106478

9. ATP:CMP phosphotransferase (rxn00364_c0), EC 2.7.4.14, 2.7.4.25
   H+ + ATP + CMP → ADP + CDP  (cytosol)
   Genes: NODE_16_20020_19328 or NODE_4_274649_275245 or NODE_4_334218_333619
   KEGG R00512; MetaNetX MNXR97047

10. ATP:IDP phosphotransferase (rxn00515_c0), EC 2.7.4.6
   ATP + IDP ⇌ ADP + ITP  (cytosol)
   Genes: NODE_6_264900_265538
   KEGG R00722; MetaNetX MNXR101941

11. ATP:dADP phosphotransferase (rxn00839_c0), EC 2.7.4.6
   ATP + dADP ⇌ ADP + dATP  (cytosol)
   Genes: NODE_6_264900_265538
   KEGG R01137; MetaNetX MNXR101940

12. ATP:dCMP phosphotransferase (rxn01219_c0), EC 2.7.4.14, 2.7.4.25
   H+ + ATP + dCMP ⇌ ADP + dCDP  (cytosol)
   Genes: NODE_16_20020_19328 or NODE_4_274649_275245 or NODE_4_334218_333619
   KEGG R01665; MetaNetX MNXR97053

13. ATP:dCDP phosphotransferase (rxn01673_c0), EC 2.7.4.6
   ATP + dCDP ⇌ ADP + dCTP  (cytosol)
   Genes: NODE_6_264900_265538
   KEGG R02326; MetaNetX MNXR101939

14. ATP:dGDP phosphotransferase (rxn01353_c0), EC 2.7.4.6
   ATP + dGDP ⇌ ADP + dGTP  (cytosol)
   Genes: NODE_6_264900_265538
   KEGG R01857; MetaNetX MNXR96118

15. ATP:dTDP phosphotransferase (rxn01512_c0), EC 2.7.4.6
   ATP + dTDP ⇌ ADP + TTP  (cytosol)
   Genes: NODE_6_264900_265538
   KEGG R02093; MetaNetX MNXR101937

16. ATP:dUDP phosphotransferase (rxn01678_c0), EC 2.7.4.6
   ATP + dUDP ⇌ ADP + dUTP  (cytosol)
   Genes: NODE_6_264900_265538
   KEGG R02331; MetaNetX MNXR101938

17. ATP:dIDP phosphotransferase (rxn02517_c0), EC 2.7.4.6
   ATP + dIDP ⇌ ADP + dITP  (cytosol)
   Genes: NODE_6_264900_265538
   KEGG R03530; MetaNetX MNXR101934